One subsystem of AGORA2 Escherichia coli O104 H4 str 11 02318, a genome-scale metabolic model of Escherichia coli O104 H4 str 11 02318, version 2.01: 21 reactions and 14 genes.

reaction | equation | compartment | EC | gene rule | PMID
adenosylcobinamide amidohydrolase | adenosyl-cobyric acid + 1-Aminopropan-2-ol ⇌ Adenosyl cobinamide + H2O | cytosol | 3.5.1.90 | WP_001386777.1 | -
Adenosyl cobinamide kinase | Adenosyl cobinamide + ATP → Adenosyl cobinamide phosphate + ADP + H+ | cytosol | 2.7.1.156 | BAE66_RS06410 or (BAE66_RS20730 or WP_000951795.1) | -
Adenosyl cobinamide phosphate guanyltransferase | Adenosyl cobinamide phosphate + GTP + H+ → Adenosine-GDP-cobinamide + Diphosphate | cytosol | 2.7.1.156 | 1240773.3.1280_35.peg | -
Adenosylcobalamin 5-phosphate synthase | Adenosine-GDP-cobinamide + N1-(alpha-D-ribosyl)-5,6-dimethylbenzimidazole → Adenosylcobalamin + GMP + H+ | cytosol | 3.1.3.73 | 1240773.3.1279_37.peg | -
cob(I)alamin adenosyltransferase | ATP + Cob(I)alamin + H+ ⇌ Adenosylcobalamin + triphosphate(5-) | cytosol | 2.5.1.17 | - | -
Cobinamide adenyltransferase | ATP + Cobinamide + H+ ⇌ Adenosyl cobinamide + triphosphate(5-) | cytosol | 2.5.1.17 | BAE66_RS01840 | -
Adenosyl cobinamide kinase (GTP) | Adenosyl cobinamide + GTP → Adenosyl cobinamide phosphate + GDP + H+ | cytosol | 2.7.1.156 | BAE66_RS06410 or (BAE66_RS20730 or WP_000951795.1) | -
adenosylcobinamide-phosphate synthase | adenosyl-cobyric acid + 1-Aminopropan-2-ol + ATP → Adenosyl cobinamide + ADP + H+ + phosphate | cytosol | 6.3.1.10 | 1240773.3.165.peg | -
adenosylcobinamide-phosphate synthase | adenosyl-cobyric acid + D-1-Aminopropan-2-ol O-phosphate + ATP → Adenosyl cobinamide phosphate + ADP + H+ + phosphate | cytosol | 6.3.1.10 | 1240773.3.165.peg | -
precorrin-4 C11-methyltransferase | S-Adenosyl-L-methionine + cobalt-precorrin 4 → S-Adenosyl-L-homocysteine + cobalt-precorrin 5 + H+ | cytosol | 2.1.1.133 | - | -
S adenosyl L methionine precorrin 1 C methyltransferase | S-Adenosyl-L-methionine + Precorrin 1 ⇌ S-Adenosyl-L-homocysteine + dihydrosirohydrochlorin | cytosol | - | BAE66_RS14035 | -
S adenosyl L methionine uroporphyrinogen III C methyltransferase | S-Adenosyl-L-methionine + Uroporphyrinogen III ⇌ S-Adenosyl-L-homocysteine + H+ + Precorrin 1 | cytosol | - | BAE66_RS14035 | -
sirohydrochlorin dehydrogenase (NAD) | dihydrosirohydrochlorin + NAD+ → H+ + NADH + sirohydrochlorin | cytosol | 1.3.1.76, 2.1.1.107 | 1240773.3.2814_1.peg or 1240773.3.2814_1.peg | -
sirohydrochlorin ferrochelatase | Fe2+ + sirohydrochlorin → 3 H+ + Siroheme | cytosol | 2.1.1.107, 1.3.1.76, 4.99.1.4 | BAE66_RS14035 | -
precorrin-5 C1-methyltransferase | S-Adenosyl-L-methionine + cobalt-precorrin 5 + H2O → Acetaldehyde + S-Adenosyl-L-homocysteine + cobalt-precorrin 6 + H+ | cytosol | 2.1.1.- | - | -
Oxygen Independent coproporphyrinogen-III oxidase | 2 S-Adenosyl-L-methionine + Coproporphyrinogen III → 2 CO2 + 2 5-Deoxyadenosine + 2 L-methionine + Protoporphyrinogen IX | cytosol | 1.3.99.22 | BAE66_RS17185 | -
protoporphyrinogen oxidase (anaerobic) | 3 Fumarate + Protoporphyrinogen IX → Protoporphyrin + 3 Succinate | cytosol | 1.3.3.4 | BAE66_RS17090 | -
cob(II)yrinic acid a,c-diamide reductase | 2 Cob(II)yrinate a,c diamide + NADH → 2 Cob(I)yrinate a,c diamide + H+ + NAD+ | cytosol | 1.16.8.1 | - | -
cob(I)yrinic acid a,c-diamide adenosyltransferase | ATP + Cob(I)yrinate a,c diamide + H+ → Adenosyl cobyrinate diamide + triphosphate(5-) | cytosol | 2.5.1.17 | 1240773.3.379_29.peg | -
L threonine kinase | ATP + L-threonine → ADP + H+ + L-Threonine O-3-phosphate | cytosol | 2.7.1.177 | - | -
alpha-ribazole 5-phosphate phosphatase | N1-(5-Phospho-alpha-D-ribosyl)-5,6-dimethylbenzimidazole + H2O → phosphate + N1-(alpha-D-ribosyl)-5,6-dimethylbenzimidazole | cytosol | 3.1.3.- | BAE66_RS23655 | -

Genes: 1240773.3.1280_35.peg, WP_001386777.1, 1240773.3.165.peg, BAE66_RS06410, BAE66_RS20730, WP_000951795.1, 1240773.3.1279_37.peg, BAE66_RS01840, BAE66_RS17185, 1240773.3.379_29.peg, BAE66_RS14035, BAE66_RS17090, BAE66_RS23655, 1240773.3.2814_1.peg

Subsystem: Vitamin B12 metabolism